One subsystem of KBase model GCF_000015725.1, a genome-scale metabolic model of Methylibium petroleiphilum PM1: 5 reactions and 6 genes.
The model file names no subsystems; reactions are grouped by the subsystem or pathway that their identifiers have in BiGG, VMH, KEGG or MetaCyc, so a group may be only a fragment of its pathway.

1. dTTP:alpha-D-glucose-1-phosphate thymidylyltransferase, EC 2.7.7.24
   Glucose-1-phosphate + TTP <-> PPi + dTDPglucose  (cytosol)
   Genes: MPE_RS01275 and MPE_RS03145

2. dTDPglucose 4,6-hydro-lyase, EC 4.2.1.46
   dTDPglucose -> H2O + dTDP-4-oxo-6-deoxy-D-glucose  (cytosol)
   Genes: MPE_RS03155

3. dTDP-4-dehydro-6-deoxy-D-glucose 3,5-epimerase, EC 5.1.3.13
   dTDP-4-oxo-6-deoxy-D-glucose <-> dTDP-4-oxo-L-rhamnose  (cytosol)
   Genes: MPE_RS03140

4. dTDP-6-deoxy-L-mannose:NADP+ 4-oxidoreductase, EC 1.1.1.133
   NADP + dTDP-rhamnose <-> NADPH + H+ + dTDP-4-oxo-L-rhamnose  (cytosol)
   Genes: MPE_RS03150

5. 1D-myo-Inositol 3-phosphate phosphohydrolase, EC 3.1.3.25
   H2O + Inositol 3-phosphate -> Phosphate + L-Inositol  (cytosol)
   Genes: MPE_RS14330

Subsystem: Streptomycin biosynthesis